A KEGG organism pathway
Organism: Brucella suis bv. 2 PT09172 (Prokaryotes > Bacteria > Alphaproteobacteria > Brucella)
Projected from a reference pathway through KEGG orthologs, so not all of it need apply to this organism.

[Genes]
  BSPT2_I1483: Choloylglycine hydrolase [K01442; EC 3.5.1.24]
  BSPT2_I1639: 7-alpha-hydroxysteroid dehydrogenase [K00076; EC 1.1.1.159]
  BSPT2_I1638: 7-alpha-hydroxysteroid dehydrogenase [K00076; EC 1.1.1.159]

Name of this pathway: Secondary bile acid biosynthesis - Brucella suis bv. 2 PT09172
KEGG pathway bsuv00121
Class: Metabolism > Lipid metabolism
